# Nucleotide metabolism - Taurulus bubalis (long-spined sea-scorpion)
KEGG pathway tbu01232
Organism: Taurulus bubalis (long-spined sea-scorpion)
Derived from the reference map by orthology, which does not show that the pathway is active here.
Only part of this genome's gene assignments is listed here.
Class: Pathway map

Reactions
- ADP => dADP. dADP + Thioredoxin disulfide + H2O <=> Thioredoxin + ADP (R02017, EC 1.17.4.1). Catalysed by ribonucleoside-diphosphate reductase subunit M2: LOC306734273 (306734273), rrm2 (306734929), rrm2b (306748949).
- GDP => dGDP. dGDP + Thioredoxin disulfide + H2O <=> GDP + Thioredoxin (R02019, EC 1.17.4.1). Catalysed by ribonucleoside-diphosphate reductase subunit M2: LOC306734273, rrm2, rrm2b.
- CDP => dCDP. dCDP + Thioredoxin disulfide + H2O <=> Thioredoxin + CDP (R02024, EC 1.17.4.1). Catalysed by ribonucleoside-diphosphate reductase subunit M2: LOC306734273, rrm2, rrm2b.
- UDP <=> dUDP. dUDP + Thioredoxin disulfide + H2O <=> Thioredoxin + UDP (R02018, EC 1.17.4.1). Catalysed by ribonucleoside-diphosphate reductase subunit M2: LOC306734273, rrm2, rrm2b.
- dTMP => dTDP. ATP + dTMP <=> ADP + dTDP (R02094, EC 2.7.4.9). Catalysed by dTMP kinase: dtymk (306738650).
- IMP => Inosine. IMP + H2O <=> Inosine + Orthophosphate (R01126, EC 3.1.3.5). Catalysed by 5'-nucleotidase: LOC306734826 (306734826), LOC306735362 (306735362), nt5c2b (306737447), nt5c2a (306746712), nt5c1aa (306748670), nt5c2l1 (306751939), nt5m (306753780).
- AMP => Adenosine. AMP + H2O <=> Adenosine + Orthophosphate (R00183, EC 3.1.3.5). Catalysed by 5'-nucleotidase: LOC306734826, LOC306735362, nt5c2b, nt5c2a, nt5c1aa, nt5c2l1, nt5m.
- Hypoxanthine => Xanthine. Hypoxanthine + NAD+ + H2O <=> Xanthine + NADH + H+ (R01768, EC 1.17.1.4). Catalysed by xanthine dehydrogenase/oxidase: xdh (306752929).
- Hypoxanthine => Xanthine. Hypoxanthine + Oxygen + H2O <=> Xanthine + Hydrogen peroxide (R01769, EC 1.17.3.2). Catalysed by xanthine dehydrogenase/oxidase: xdh.
- IMP => N6-(1,2-Dicarboxyethyl)-AMP. GTP + IMP + L-Aspartate <=> GDP + Orthophosphate + N6-(1,2-Dicarboxyethyl)-AMP (R01135, EC 6.3.4.4). Catalysed by adenylosuccinate synthase: adssl (306733173), adss1 (306735568), adss2 (306747008).
- Xanthosine 5'-phosphate => GMP. ATP + Xanthosine 5'-phosphate + Ammonia <=> AMP + Diphosphate + GMP (R01230, EC 6.3.5.2). Catalysed by GMP synthase (glutamine-hydrolysing): gmps (306742332).
- Xanthosine 5'-phosphate => GMP. ATP + Xanthosine 5'-phosphate + L-Glutamine + H2O <=> AMP + Diphosphate + GMP + L-Glutamate (R01231, EC 6.3.5.2). Catalysed by GMP synthase (glutamine-hydrolysing): gmps.
- UMP <=> UDP. ATP + UMP <=> ADP + UDP (R00158, EC 2.7.4.14). Catalysed by UMP-CMP kinase: cmpk (306741063).
- GMP => Guanosine. GMP + H2O <=> Guanosine + Orthophosphate (R01227, EC 3.1.3.5). Catalysed by 5'-nucleotidase: LOC306734826, LOC306735362, nt5c2b, nt5c2a, nt5c1aa, nt5c2l1, nt5m.
- Adenine <=> AMP. AMP + Diphosphate <=> Adenine + 5-Phospho-alpha-D-ribose 1-diphosphate (R00190, EC 2.4.2.7). Catalysed by adenine phosphoribosyltransferase: aprt (306747036).
- Hypoxanthine => IMP. IMP + Diphosphate <=> Hypoxanthine + 5-Phospho-alpha-D-ribose 1-diphosphate (R01132, EC 2.4.2.8). Catalysed by hypoxanthine phosphoribosyltransferase: hprt1l (306741574), hprt1 (306746132).
- GMP => IMP. IMP + Ammonia + NADP+ <=> GMP + NADPH + H+ (R01134, EC 1.7.1.7). Catalysed by GMP reductase: gmpr2 (306733784), gmpr (306749023).
- dGMP => Deoxyguanosine. dGMP + H2O <=> Deoxyguanosine + Orthophosphate (R01968, EC 3.1.3.5, 3.1.3.89). Catalysed by 5'-nucleotidase: LOC306734826, LOC306735362, nt5c2b, nt5c2a, nt5c1aa, nt5c2l1, nt5m; 5'-deoxynucleotidase: hddc2 (306734919).
- Guanine => GMP. GMP + Diphosphate <=> Guanine + 5-Phospho-alpha-D-ribose 1-diphosphate (R01229, EC 2.4.2.8). Catalysed by hypoxanthine phosphoribosyltransferase: hprt1l, hprt1.
- UMP => Uridine. UMP + H2O <=> Uridine + Orthophosphate (R00963, EC 3.1.3.5). Catalysed by 5'-nucleotidase: LOC306734826, LOC306735362, nt5c2b, nt5c2a, nt5c1aa, nt5c2l1, nt5m.
- Uridine => UMP. ATP + Uridine <=> ADP + UMP (R00964, EC 2.7.1.48). Catalysed by uridine kinase: LOC306734345 (306734345), uck2b (306736125), uck2a (306738609), uckl1a (306743067), LOC306743882 (306743882), uck1 (306751678).
- Uridine => UMP. GTP + Uridine <=> GDP + UMP (R00968, EC 2.7.1.48). Catalysed by uridine kinase: LOC306734345, uck2b, uck2a, uckl1a, LOC306743882, uck1.
- Uridine <=> Uracil. Uridine + Orthophosphate <=> Uracil + alpha-D-Ribose 1-phosphate (R01876, EC 2.4.2.3). Catalysed by uridine phosphorylase: upp1 (306744295), upp2 (306748135).
- CMP => Cytidine. CMP + H2O <=> Cytidine + Orthophosphate (R00511, EC 3.1.3.5). Catalysed by 5'-nucleotidase: LOC306734826, LOC306735362, nt5c2b, nt5c2a, nt5c1aa, nt5c2l1, nt5m.
- Cytidine => CMP. ATP + Cytidine <=> ADP + CMP (R00513, EC 2.7.1.48). Catalysed by uridine kinase: LOC306734345, uck2b, uck2a, uckl1a, LOC306743882, uck1.
- CMP <=> CDP. ATP + CMP <=> ADP + CDP (R00512, EC 2.7.4.14). Catalysed by UMP-CMP kinase: cmpk.
- Cytidine => CMP. GTP + Cytidine <=> GDP + CMP (R00517, EC 2.7.1.48). Catalysed by uridine kinase: LOC306734345, uck2b, uck2a, uckl1a, LOC306743882, uck1.
- dUMP => dUDP. ATP + dUMP <=> ADP + dUDP (R02098, EC 2.7.4.9). Catalysed by dTMP kinase: dtymk.
- dUMP => Deoxyuridine. dUMP + H2O <=> Deoxyuridine + Orthophosphate (R02102, EC 3.1.3.5, 3.1.3.89). Catalysed by 5'-nucleotidase: LOC306734826, LOC306735362, nt5c2b, nt5c2a, nt5c1aa, nt5c2l1, nt5m; 5'-deoxynucleotidase: hddc2.
- Deoxyuridine => dUMP. ATP + Deoxyuridine <=> ADP + dUMP (R02099, EC 2.7.1.21). Catalysed by thymidine kinase: tk1 (306737842).
- dCMP => Deoxycytidine. dCMP + H2O <=> Deoxycytidine + Orthophosphate (R01664, EC 3.1.3.5, 3.1.3.89). Catalysed by 5'-nucleotidase: LOC306734826, LOC306735362, nt5c2b, nt5c2a, nt5c1aa, nt5c2l1, nt5m; 5'-deoxynucleotidase: hddc2.
- dCMP <=> dCDP. ATP + dCMP <=> ADP + dCDP (R01665, EC 2.7.4.14). Catalysed by UMP-CMP kinase: cmpk.
- dTMP => Thymidine. dTMP + H2O <=> Thymidine + Orthophosphate (R01569, EC 3.1.3.5, 3.1.3.89). Catalysed by 5'-nucleotidase: LOC306734826, LOC306735362, nt5c2b, nt5c2a, nt5c1aa, nt5c2l1, nt5m; 5'-deoxynucleotidase: hddc2.
- Thymidine => dTMP. ATP + Thymidine <=> ADP + dTMP (R01567, EC 2.7.1.21). Catalysed by thymidine kinase: tk1.
- Adenosine <=> AMP. ATP + Adenosine <=> ADP + AMP (R00185, EC 2.7.1.20). Catalysed by adenosine kinase: LOC306732854 (306732854), LOC306747051 (306747051).
- Xanthine => Xanthosine 5'-phosphate. Xanthosine 5'-phosphate + Diphosphate <=> Xanthine + 5-Phospho-alpha-D-ribose 1-diphosphate (R02142, EC 2.4.2.8). Catalysed by hypoxanthine phosphoribosyltransferase: hprt1l, hprt1.
- Xanthosine 5'-phosphate => Xanthosine. Xanthosine 5'-phosphate + H2O <=> Xanthosine + Orthophosphate (R02719, EC 3.1.3.5). Catalysed by 5'-nucleotidase: LOC306734826, LOC306735362, nt5c2b, nt5c2a, nt5c1aa, nt5c2l1, nt5m.
- 2'-Deoxyinosine 5'-phosphate => Deoxyinosine. 2'-Deoxyinosine 5'-phosphate + H2O <=> Deoxyinosine + Orthophosphate (R12958, EC 3.1.3.5, 3.1.3.89). Catalysed by 5'-nucleotidase: LOC306734826, LOC306735362, nt5c2b, nt5c2a, nt5c1aa, nt5c2l1, nt5m; 5'-deoxynucleotidase: hddc2.
- dAMP => Deoxyadenosine. dAMP + H2O <=> Deoxyadenosine + Orthophosphate (R02088, EC 3.1.3.5, 3.1.3.89). Catalysed by 5'-nucleotidase: LOC306734826, LOC306735362, nt5c2b, nt5c2a, nt5c1aa, nt5c2l1, nt5m; 5'-deoxynucleotidase: hddc2.

Modules complete in this genome
- Adenine ribonucleotide biosynthesis, IMP => ADP,ATP (M00049)
